Fructose and mannose metabolism in Faecalimonas umbilicata
Subsystem of 1912855.5 (emmamglass/ProbioticsAndWomensHealth), a genome-scale metabolic model of Faecalimonas umbilicata. It holds 12 reactions and 21 genes.
The model file names no subsystems; reactions are grouped by the subsystem or pathway that their identifiers have in BiGG, VMH, KEGG or MetaCyc, so a group may be only a fragment of its pathway.
Identifiers like sde:Sde_0612 are KEGG genes, often of other species, which seem to stand in for this genome's matching genes.

reaction | equation | compartment | EC | gene rule | PMID
rxn08113_c: D-Allose-6-Phosphate Aldose-Ketose-Isomerase | D-Allose 6-phosphate ⇌ Allulose 6-phosphate | cytosol | 5.3.1.- | sde:Sde_0612 or pcay:FRD00_24375 or rum:CK1_36120 or acac:EYQ97_15130 | -
rxn15351_c: Protein-N(pai)-phosphohistidine:sugar N(pai)-phosphotransferase | beta-D-Mannose + Protein N-pros-phosphohistidine ⇌ D-mannose-6-phosphate + Protein histidine | cytosol | 2.7.1.69 | lzh:D1B17_12095 or lalw:BTM29_03550 | -
rxn06224_c: Protein-N(pai)-phosphohistidine:sugar N(pai)-phosphotransferase | D-Mannitol + Protein N-pros-phosphohistidine ⇌ 1-O-phosphonato-D-mannitol + Protein histidine | cytosol | 2.7.1.69 | dat:HRM2_08670 | -
rxn06348_c: Protein-N(pai)-phosphohistidine:sugar N(pai)-phosphotransferase | D-Fructose + Protein N-pros-phosphohistidine ⇌ D-fructose-1-phosphate + Protein histidine | cytosol | 2.7.1.69 | csci:HDCHBGLK_02453 | -
rxn38459_c: D-Fructose 1-phosphate D-glyceraldehyde-3-phosphate-lyase | D-fructose-1-phosphate ⇌ D-Glyceraldehyde + Glycerone-phosphate | cytosol | 4.1.2.13 | rgn:RGna_08710 | -
rxn31851_c: L-Fuculose-1-Phosphate Lactaldehyde-Lyase | L-Fuculose1-phosphate ⇌ Glycerone-phosphate + L-Lactaldehyde | cytosol | 4.1.2.17 | bpro:PMF13cell1_02384 | -
rxn30019_c: Fructose-1-Phosphate Kinase | ATP + D-fructose-1-phosphate ⇌ ADP + H+ + D-fructose-1,6-bisphosphate | cytosol | 2.7.1.56 | csci:HDCHBGLK_02452 | -
rxn32658_c: ATP:D-fructose 6-phosphotransferase | D-Fructose + ATP ⇌ 6-O-phosphonato-beta-D-fructofuranose + ADP + H+ | cytosol | 2.7.1.1, 2.7.1.4 | cthm:CFE_0367 or rgn:RGna_13695 or era:ERE_04660 or bhan:CGC63_15045 | -
rxn15298_c: Diphosphate:Beta-D-Fructose-6-Phosphate 1-Phosphotransferase | PPi + 6-O-phosphonato-beta-D-fructofuranose ⇌ Phosphate + H+ + 1,6-di-O-phosphonato-beta-D-fructofuranose | cytosol | 2.7.1.90 | csci:HDCHBGLK_00366 or rgn:RGna_13130 or rto:RTO_02210 | -
rxn02161_c: ATP:L-rhamnulose 1-phosphotransferase | L-Rhamnulose + ATP ⇌ L-Rhamnulose 1-phosphate + ADP + H+ | cytosol | 2.7.1.5 | bpro:PMF13cell1_02383 | -
rxn33633_c: Mannose-1-Phosphate Guanylyltransferase | D-Mannose1-phosphate + GTP → PPi + GDP-mannose | cytosol | 2.7.7.13 | ful:C4N20_04100 | -
rxn02263_c: L-Fucose Aldose-Ketose-Isomerase | L-Fucose ⇌ L-Fuculose | cytosol | 5.3.1.25, 5.3.1.3 | bpro:PMF13cell1_02382 | -

Genes: rgn:RGna_08710, sde:Sde_0612, pcay:FRD00_24375, rum:CK1_36120, acac:EYQ97_15130, lzh:D1B17_12095, lalw:BTM29_03550, cthm:CFE_0367, rgn:RGna_13695, era:ERE_04660, bhan:CGC63_15045, dat:HRM2_08670, csci:HDCHBGLK_00366, rgn:RGna_13130, rto:RTO_02210, csci:HDCHBGLK_02452, bpro:PMF13cell1_02384, bpro:PMF13cell1_02383, ful:C4N20_04100, csci:HDCHBGLK_02453, bpro:PMF13cell1_02382